One subsystem of Path2Models BMID000000140579, a genome-scale metabolic model of Acidiphilium multivorum (strain DSM 11245 / JCM 8867 / AIU301): 2 reactions and 5 genes.
The model assigns no subsystems; reactions are grouped by the KEGG pathway of their KEGG reaction, so a group may be only a fragment of its pathway. Arrows are two-way because the pipeline did not curate directions.

1. L-tyrosine:2-oxoglutarate aminotransferase, EC 2.6.1.1, 2.6.1.5, 2.6.1.57, 2.6.1.9
   2-oxoglutarate + L-tyrosine zwitterion ⇌ 3-(4-hydroxyphenyl)pyruvate + L-glutamate  (intracellular)
   Genes: ACMV_01280 or ACMV_11320 or ACMV_05340

2. Prephenate:NAD+ oxidoreductase(decarboxylating), EC 1.3.1.12, 1.3.1.43, 1.3.1.52
   prephenate + NAD(+) ⇌ NADH(2-) + CO(2) + 3-(4-hydroxyphenyl)pyruvate  (intracellular)
   Genes: ACMV_05350 or MetaCyc_GI8V_544_MONOMER

Subsystem: Novobiocin biosynthesis